# Teichoic acid biosynthesis - Burkholderia cenocepacia HI2424
KEGG pathway bch00552
Organism: Burkholderia cenocepacia HI2424 (Prokaryotes > Bacteria > Betaproteobacteria > Burkholderia)
Genes are placed on KEGG's reference pathway by orthology. The organism may not use every step.
Class: Metabolism > Glycan biosynthesis and metabolism

Reactions:
di-trans,poly-cis-Undecaprenyl diphosphate => di-trans,poly-cis-Undecaprenyl phosphate. di-trans,poly-cis-Undecaprenyl diphosphate + H2O <=> di-trans,poly-cis-Undecaprenyl phosphate + Orthophosphate (R05627, EC 3.6.1.27). Catalysed by undecaprenyl-diphosphatase: Bcen2424_1319, Bcen2424_0917; undecaprenyl-diphosphatase: Bcen2424_5715.
